One subsystem of KBase model GCF_000166055.1, a genome-scale metabolic model of Rhodomicrobium vannielii ATCC 17100: 3 reactions and 3 genes.
The model file names no subsystems; reactions are grouped by the subsystem or pathway that their identifiers have in BiGG, VMH, KEGG or MetaCyc, so a group may be only a fragment of its pathway.

reaction | equation | compartment | EC | gene rule | PMID
UDP-N-acetylmuramate:L-alanine ligase (ADP-forming) | ATP + L-Alanine + UDP-MurNAc -> ADP + Phosphate + H+ + UDP-N-acetylmuramoyl-L-alanine | cytosol | 6.3.2.8 | RVAN_RS10630 | -
UDP-N-acetylmuramoyl-L-alanine:D-glutamate ligase(ADP-forming) | ATP + D-Glutamate + UDP-N-acetylmuramoyl-L-alanine -> ADP + Phosphate + H+ + UDP-N-acetylmuramoyl-L-alanyl-D-glutamate | cytosol | 6.3.2.9 | RVAN_RS10645 | -
glutamate racemase | L-Glutamate <-> D-Glutamate | cytosol | 5.1.1.3 | RVAN_RS04035 | -

Genes: RVAN_RS10630, RVAN_RS10645, RVAN_RS04035

Subsystem: D-Glutamine and D-glutamate metabolism